One subsystem of KBase model GCF_000724775.3, a genome-scale metabolic model of Lysinibacillus fusiformis: 63 reactions and 58 genes.
The model file names no subsystems; reactions are grouped by the subsystem or pathway that their identifiers have in BiGG, VMH, KEGG or MetaCyc, so a group may be only a fragment of its pathway.

1. ATP:adenylylsulfate 3'-phosphotransferase, EC 2.7.1.25
   ATP + APS ⇌ ADP + 3-phosphoadenylylsulfate + H+  (cytosol)
   Genes: cysC

2. ATP:AMP phosphotransferase, EC 2.7.4.3
   ATP + AMP + H+ ⇌ 2 ADP  (cytosol)
   Genes: HR49_RS00995

3. 1-(5-Phospho-D-ribosyl)-5-amino-4-imidazolecarboxylate carboxy-lyase, EC 4.1.1.21
   H+ + 5'-Phosphoribosyl-4-carboxy-5-aminoimidazole → CO2 + AIR  (cytosol)
   Genes: (purE and purK) or purK or purE

4. 2-(Formamido)-N1-(5-phosphoribosyl)acetamidine cyclo-ligase (ADP-forming), EC 6.3.3.1
   ATP + 5'-Phosphoribosylformylglycinamidine ⇌ ADP + Phosphate + H+ + AIR  (cytosol)
   Genes: purM

5. (S)-Ureidoglycolate:NADP+ oxidoreductase, EC 1.1.1.154
   NADP + Ureidoglycolate ⇌ NADPH + H+ + Oxalurate  (cytosol)
   Genes: allD

6. (S)-Ureidoglycolate:NAD+ oxidoreductase, EC 1.1.1.154, 1.1.1.350
   NAD + Ureidoglycolate ⇌ NADH + H+ + Oxalurate  (cytosol)
   Genes: allD

7. rxn04457
   5-Hydroxy-2-oxo-4-ureido-2,5-dihydro-1H-imidazole-5-carboxylate → CO2 + (R)-Allantoin  (cytosol)

8. 5-phosphoribosylamine:diphosphate phospho-alpha-D-ribosyltransferase (glutamate-amidating), EC 2.4.2.14
   H2O + L-Glutamine + PRPP → PPi + L-Glutamate + H+ + 5-Phosphoribosylamine  (cytosol)
   Genes: purF

9. 5-Phospho-D-ribosylamine:glycine ligase (ADP-forming), EC 6.3.4.13
   ATP + Glycine + 5-Phosphoribosylamine → ADP + Phosphate + H+ + GAR  (cytosol)
   Genes: purD

10. 10-Formyltetrahydrofolate:5'-phosphoribosylglycinamide formyltransferase, EC 2.1.2.2
   10-Formyltetrahydrofolate + GAR ⇌ H+ + Tetrahydrofolate + N-Formyl-GAR  (cytosol)
   Genes: purN

11. 10-Formyltetrahydrofolate:5'-phosphoribosyl-5-amino-4-imidazolecarboxamide formyltransferase, EC 2.1.2.3
   10-Formyltetrahydrofolate + AICAR ⇌ Tetrahydrofolate + FAICAR  (cytosol)
   Genes: purH

12. IMP 1,2-hydrolase (decyclizing), EC 2.1.2.3, 3.5.4.10
   H2O + IMP ⇌ FAICAR  (cytosol)
   Genes: purH

13. 5'-Phosphoribosylformylglycinamide:L-glutamine amido-ligase (ADP-forming), EC 6.3.5.3
   H2O + ATP + L-Glutamine + N-Formyl-GAR → ADP + Phosphate + L-Glutamate + H+ + 5'-Phosphoribosylformylglycinamidine  (cytosol)
   Genes: purQ and purL and purS

14. ATP:GDP phosphotransferase, EC 2.7.4.6
   ATP + GDP ⇌ ADP + GTP  (cytosol)
   Genes: ndk

15. Adenosine 5'-monophosphate phosphohydrolase, EC 3.1.3.5
   H2O + AMP → Phosphate + Adenosine  (cytosol)
   Genes: HR49_RS11295 and HR49_RS20805 and HR49_RS16435

16. Adenosine ribohydrolase, EC 3.2.2.1, 3.2.2.7, 3.2.2.8
   H2O + Adenosine ⇌ D-Ribose + Adenine  (cytosol)
   Genes: HR49_RS13515 and HR49_RS12370

17. Xanthosine ribohydrolase, EC 3.2.2.1, 3.2.2.8
   H2O + Xanthosine ⇌ D-Ribose + XAN  (cytosol)
   Genes: HR49_RS13515 and HR49_RS12370

18. Inosine ribohydrolase, EC 3.2.2.1, 3.2.2.2, 3.2.2.8
   H2O + Inosine ⇌ D-Ribose + HYXN  (cytosol)
   Genes: HR49_RS13515 and HR49_RS12370

19. Guanosine ribohydrolase, EC 3.2.2.1, 3.2.2.8
   H2O + Guanosine ⇌ D-Ribose + Guanine  (cytosol)
   Genes: HR49_RS13515 and HR49_RS12370

20. guanosine:phosphate alpha-D-ribosyltransferase, EC 2.4.2.1, 2.4.2.15
   Phosphate + Guanosine ⇌ Guanine + Ribose 1-phosphate  (cytosol)
   Genes: HR49_RS17405 and deoD and deoD

21. GMP:diphosphate 5-phospho-alpha-D-ribosyltransferase, EC 2.4.2.22, 2.4.2.7, 2.4.2.8
   PRPP + Guanine → PPi + H+ + GMP  (cytosol)
   Genes: hpt

22. inosine-5'-phosphate:NADP+ oxidoreductase (aminating), EC 1.6.6.8, 1.7.1.7
   NADPH + 2 H+ + GMP → NADP + NH3 + IMP  (cytosol)
   Genes: guaC

23. IMP:L-aspartate ligase (GDP-forming), EC 6.3.4.4
   GTP + L-Aspartate + IMP → Phosphate + GDP + 2 H+ + Adenylosuccinate  (cytosol)
   Genes: HR49_RS00210

24. N6-(1,2-dicarboxyethyl)AMP AMP-lyase (fumarate-forming), EC 4.3.2.2
   Adenylosuccinate ⇌ AMP + Fumarate  (cytosol)
   Genes: purB

25. 1-(5'-Phosphoribosyl)-5-amino-4-(N-succinocarboxamide)-imidazole AMP-lyase, EC 4.3.2.2
   SAICAR ⇌ H+ + Fumarate + AICAR  (cytosol)
   Genes: purB

26. Inosine 5'-monophosphate phosphohydrolase, EC 3.1.3.5, 3.1.3.99
   H2O + IMP → Phosphate + Inosine  (cytosol)
   Genes: HR49_RS11295 and HR49_RS20805 and HR49_RS16435

27. inosine:phosphate alpha-D-ribosyltransferase, EC 2.4.2.1, 2.4.2.15
   Phosphate + Inosine ⇌ HYXN + Ribose 1-phosphate  (cytosol)
   Genes: HR49_RS17405 and deoD and deoD

28. IMP:diphosphate phospho-D-ribosyltransferase, EC 2.4.2.8
   PRPP + HYXN → PPi + H+ + IMP  (cytosol)
   Genes: hpt

29. IMP:NAD+ oxidoreductase, EC 1.1.1.205
   H2O + NAD + IMP ⇌ NADH + H+ + XMP  (cytosol)
   Genes: guaB and guaB

30. Xanthosine-5'-phosphate:L-glutamine amido-ligase (AMP-forming), EC 6.3.5.2
   H2O + ATP + L-Glutamine + XMP → PPi + AMP + L-Glutamate + 3 H+ + GMP  (cytosol)
   Genes: guaA

31. Guanosine 5'-monophosphate phosphohydrolase, EC 3.1.3.5
   H2O + GMP → Phosphate + Guanosine  (cytosol)
   Genes: HR49_RS11295 and HR49_RS20805 and HR49_RS16435

32. ATP:GMP phosphotransferase, EC 2.7.4.8
   ATP + H+ + GMP ⇌ ADP + GDP  (cytosol)
   Genes: gmk

33. Xanthosine 5'-phosphate phosphohydrolase, EC 3.1.3.5
   H2O + XMP → Phosphate + Xanthosine  (cytosol)
   Genes: HR49_RS11295 and HR49_RS20805 and HR49_RS16435

34. Xanthosine:orthophosphate ribosyltransferase, EC 2.4.2.-, 2.4.2.1
   Phosphate + Xanthosine ⇌ XAN + Ribose 1-phosphate  (cytosol)
   Genes: HR49_RS17405 and deoD and deoD

35. XMP:pyrophosphate phosphoribosyltransferase, EC 2.4.2.22, 2.4.2.8
   PRPP + XAN → PPi + H+ + XMP  (cytosol)
   Genes: hpt or HR49_RS22535

36. Adenosine:phosphate alpha-D-ribosyltransferase, EC 2.4.2.1
   Phosphate + Adenosine ⇌ Adenine + Ribose 1-phosphate  (cytosol)
   Genes: HR49_RS17405 and deoD and deoD

37. Adenine aminohydrolase, EC 3.5.4.2
   H2O + H+ + Adenine → NH3 + HYXN  (cytosol)
   Genes: ade and HR49_RS03430

38. Deoxyinosine:orthophosphate ribosyltransferase, EC 2.4.2.1, 2.4.2.4
   Phosphate + Deoxyinosine ⇌ HYXN + deoxyribose-1-phosphate  (cytosol)
   Genes: HR49_RS17405 and deoD and deoD

39. Deoxyadenosine:orthophosphate ribosyltransferase, EC 2.4.2.1
   Phosphate + Deoxyadenosine ⇌ Adenine + deoxyribose-1-phosphate  (cytosol)
   Genes: HR49_RS17405 and deoD and deoD

40. AMP:diphosphate phospho-D-ribosyltransferase, EC 2.4.2.7, 2.4.2.8
   PRPP + Adenine → PPi + AMP + H+  (cytosol)
   Genes: HR49_RS07315

41. Deoxyguanosine:orthophosphate ribosyltransferase, EC 2.4.2.1, 2.4.2.4
   Phosphate + Deoxyguanosine ⇌ Guanine + deoxyribose-1-phosphate  (cytosol)
   Genes: HR49_RS17405 and deoD and deoD

42. Guanine aminohydrolase, EC 3.5.4.3
   H2O + H+ + Guanine → NH3 + XAN  (cytosol)
   Genes: guaD and HR49_RS18370

43. 1-(5-Phosphoribosyl)-5-amino-4-carboxyimidazole:L-aspartate ligase (ADP-forming), EC 6.3.2.6
   ATP + L-Aspartate + 5'-Phosphoribosyl-4-carboxy-5-aminoimidazole → ADP + Phosphate + H+ + SAICAR  (cytosol)
   Genes: HR49_RS15420 and purC

44. ATP:IDP phosphotransferase, EC 2.7.4.6
   ATP + IDP ⇌ ADP + ITP  (cytosol)
   Genes: ndk

45. ADPribose ribophosphohydrolase, EC 3.6.1.-, 3.6.1.13, 3.6.1.21
   H2O + ADPribose → AMP + 2 H+ + ribose-5-phosphate  (cytosol)
   Genes: HR49_RS17700 and HR49_RS22730

46. 2'-Deoxyadenosine 5'-diphosphate:oxidized-thioredoxin 2'-oxidoreductase, EC 1.17.4.1
   ADP + trdrd → H2O + dADP + trdox  (cytosol)
   Genes: nrdF and nrdE and nrdI

47. ATP:dAMP phosphotransferase, EC 2.7.4.11, 2.7.4.3
   ATP + H+ + dAMP ⇌ ADP + dADP  (cytosol)
   Genes: HR49_RS00995

48. ATP:dADP phosphotransferase, EC 2.7.4.6
   ATP + dADP ⇌ ADP + dATP  (cytosol)
   Genes: ndk

49. ATP:GTP 3'-diphosphotransferase, EC 2.7.6.5
   ATP + GTP ⇌ AMP + 2 H+ + Guanosine 5'-triphosphate,3'-diphosphate  (cytosol)
   Genes: HR49_RS07340 or (HR49_RS07475 and yjbM)

50. ATP diphosphate-lyase (cyclizing; 3',5'-cyclic-AMP-forming), EC 4.6.1.1
   ATP → PPi + H+ + cAMP  (cytosol)
   Genes: (HR49_RS22960 and HR49_RS20025) or (HR49_RS22960 and HR49_RS20025)

51. Urea amidohydrolase, EC 3.5.1.5
   H2O + 2 H+ + Urea → CO2 + 2 NH3  (cytosol)
   Genes: (ureC and ureA and HR49_RS13090) or (HR49_RS13080 and ureG and HR49_RS13075 and HR49_RS13065)

52. 2',3'-Cyclic AMP 3'-nucleotidohydrolase, EC 3.1.4.16
   H2O + 2',3'-Cyclic AMP → H+ + 3'-AMP  (cytosol)
   Genes: HR49_RS02480

53. 2',3'-Cyclic GMP 3'-nucleotidohydrolase, EC 3.1.4.16
   H2O + 2',3'-Cyclic GMP → H+ + Gp  (cytosol)
   Genes: HR49_RS02480

54. 2'-Deoxyguanosine 5'-diphosphate:oxidized-thioredoxin 2'-oxidoreductase, EC 1.17.4.1
   GDP + trdrd → H2O + dGDP + trdox  (cytosol)
   Genes: nrdF and nrdE and nrdI

55. ATP:(d)GMP phosphotransferase, EC 2.7.4.12, 2.7.4.8
   ATP + H+ + dGMP ⇌ ADP + dGDP  (cytosol)
   Genes: gmk

56. ATP:dGDP phosphotransferase, EC 2.7.4.6
   ATP + dGDP ⇌ ADP + dGTP  (cytosol)
   Genes: ndk

57. dGTP triphosphohydrolase, EC 3.1.5.1
   H2O + dGTP ⇌ Deoxyguanosine + Triphosphate  (cytosol)
   Genes: HR49_RS21250

58. ATP:deoxyguanosine 5'-phosphotransferase, EC 2.7.1.113
   ATP + Deoxyguanosine ⇌ ADP + H+ + dGMP  (cytosol)
   Genes: HR49_RS23700 and HR49_RS23695

59. 2'-Deoxyguanosine 5'-monophosphate phosphohydrolase, EC 3.1.3.5
   H2O + dGMP → Phosphate + Deoxyguanosine  (cytosol)
   Genes: HR49_RS11295 and HR49_RS20805 and HR49_RS16435

60. ATP:carbamate phosphotransferase, EC 2.7.2.2
   ATP + CO2 + NH3 ⇌ ADP + 2 H+ + Carbamoylphosphate  (cytosol)
   Genes: arcC and arcC

61. 3'-phosphoadenylyl-sulfate sulfohydrolase, EC 3.6.1.9, 3.6.2.2
   Adenosine 3-5-bisphosphate + Sulfate + 2 H+ → H2O + 3-phosphoadenylylsulfate  (cytosol)

62. ATP:deoxyadenosine 5'-phosphotransferase, EC 2.7.1.76
   ATP + Deoxyadenosine ⇌ ADP + H+ + dAMP  (cytosol)
   Genes: HR49_RS23700 and HR49_RS23695

63. 2'-Deoxyadenosine 5'-monophosphate phosphohydrolase, EC 3.1.3.5
   H2O + dAMP → Phosphate + Deoxyadenosine  (cytosol)
   Genes: HR49_RS11295 and HR49_RS20805 and HR49_RS16435

Subsystem: Purine metabolism